A KEGG organism pathway
Organism: Burkholderia sp. FERM BP-3421 (Prokaryotes > Bacteria > Betaproteobacteria > Burkholderia)
The steps and any description are KEGG's general ones. This genome's genes are matched to them by orthology.
Only part of this genome's gene assignments is listed here.

[Reactions]
* Malonyl-CoA + Acyl-carrier protein => Malonyl-[acyl-carrier protein]. Malonyl-CoA + Acyl-carrier protein <=> CoA + Malonyl-[acyl-carrier protein] (R01626, EC 2.3.1.39). Catalysed by [acyl-carrier-protein] S-malonyltransferase: fabD (Bsp3421_003539), mdcH (Bsp3421_003739).
* Apo-[acyl-carrier protein] => Acyl-carrier protein. CoA + Apo-[acyl-carrier protein] <=> Adenosine 3',5'-bisphosphate + Acyl-carrier protein (R01625, EC 2.7.8.7). Catalysed by holo-[acyl-carrier protein] synthase: acpS (Bsp3421_003555).

The pathway described above: Mycolic acid biosynthesis - Burkholderia sp. FERM BP-3421
KEGG pathway burf00074
Class: Metabolism > Lipid metabolism
